AGORA 1.03 Lactococcus garvieae ATCC 49156: Transport, extracellular
Organism: Lactococcus garvieae ATCC 49156
158 reactions and 95 genes.

1. 1,2 diacylglycerol transport (extracellular to cytoplasm, n-C18:0)
   1,2-Diacyl-sn-glycerol (dioctadecanoyl, n-C18:0) [extracellular space] => 1,2-Diacyl-sn-glycerol (dioctadecanoyl, n-C18:0) [cytosol]

2. 2-Demethylmenaquinone 8 uptake via ABC transporter
   2-Demethylmenaquinone 8 [extracellular space] + ATP [cytosol] + H2O [cytosol] => 2-Demethylmenaquinone 8 [cytosol] + ADP [cytosol] + H+ [cytosol] + phosphate [cytosol]

3. 2-Oxobutanoate transport via proton symport, reversible
   2-Oxobutanoate [extracellular space] + H+ [extracellular space] <=> 2-Oxobutanoate [cytosol] + H+ [cytosol]

4. 3-Hydroxyphenylacetate transport in via proton symport reversible
   3-Hydroxyphenylacetate [extracellular space] + H+ [extracellular space] <=> 3-Hydroxyphenylacetate [cytosol] + H+ [cytosol]

5. (3,4-dihydroxyphenyl)acetate transport in via proton symport reversible
   (3,4-dihydroxyphenyl)acetate [extracellular space] + H+ [extracellular space] <=> (3,4-dihydroxyphenyl)acetate [cytosol] + H+ [cytosol]

6. 3-Methyl-2-oxopentanoate transport via proton symport reversible
   3-methyl-2-oxopentanoate [extracellular space] + H+ [extracellular space] <=> 3-methyl-2-oxopentanoate [cytosol] + H+ [cytosol]

7. 4-aminobenzoic acid transport via proton symport
   4-Aminobenzoate [extracellular space] + H+ [extracellular space] => 4-Aminobenzoate [cytosol] + H+ [cytosol]

8. 4-Hydroxybenzoate transport via proton symport
   4-hydroxybenzoate [extracellular space] + H+ [extracellular space] <=> 4-hydroxybenzoate [cytosol] + H+ [cytosol]

9. Acetaldehyde Reversible Transport
   acetaldehyde [extracellular space] <=> acetaldehyde [cytosol]

10. acgam[c] transport via proton symport
   N-acetyl-D-glucosamine [extracellular space] + H+ [extracellular space] <=> N-acetyl-D-glucosamine [cytosol] + H+ [cytosol]

11. N-Acetyl-D-glucosamine transport via PEP:Pyr PTS
   N-acetyl-D-glucosamine [extracellular space] + Phosphoenolpyruvate [cytosol] => N-acetyl-D-glucosamine 6-phosphate(2-) [cytosol] + pyruvate [cytosol]
   Genes: g.26658.CDS.913 and g.26658.CDS.402 and g.26658.CDS.542 and g.26658.CDS.542

12. Acetate Reversible Transport via Proton Symport
   acetate [extracellular space] + H+ [extracellular space] <=> acetate [cytosol] + H+ [cytosol]

13. adenine transport in via proton symport, reversible
   Adenine [extracellular space] + H+ [extracellular space] <=> Adenine [cytosol] + H+ [cytosol]

14. Adenosylcobalamin transport via ABC system
   Adenosylcobalamin [extracellular space] + ATP [cytosol] + H2O [cytosol] => Adenosylcobalamin [cytosol] + ADP [cytosol] + H+ [cytosol] + phosphate [cytosol]
   Genes: unknown gene and g.26658.CDS.1030 and g.26658.CDS.1178

15. L-alanyl-L-aspartate transport via ABC system
   L-alanyl-L-aspartate [extracellular space] + ATP [cytosol] + H2O [cytosol] => ADP [cytosol] + L-alanyl-L-aspartate [cytosol] + H+ [cytosol] + phosphate [cytosol]
   Genes: g.26658.CDS.462 or g.26658.CDS.582 or g.26658.CDS.196 or g.26658.CDS.811

16. L-alanyl-L-glutamine transport via ABC system
   L-alanyl-L-glutamine [extracellular space] + ATP [cytosol] + H2O [cytosol] => ADP [cytosol] + L-alanyl-L-glutamine [cytosol] + H+ [cytosol] + phosphate [cytosol]
   Genes: g.26658.CDS.462 or g.26658.CDS.582 or g.26658.CDS.196 or g.26658.CDS.811

17. L-alanyl-L-glutamate transport via ABC system
   L-alanyl-L-glutamate [extracellular space] + ATP [cytosol] + H2O [cytosol] => ADP [cytosol] + L-alanyl-L-glutamate [cytosol] + H+ [cytosol] + phosphate [cytosol]
   Genes: g.26658.CDS.462 or g.26658.CDS.582 or g.26658.CDS.196 or g.26658.CDS.811

18. L-alanylglycine transport via ABC system
   L-alanylglycine [extracellular space] + ATP [cytosol] + H2O [cytosol] => ADP [cytosol] + L-alanylglycine [cytosol] + H+ [cytosol] + phosphate [cytosol]
   Genes: g.26658.CDS.462 or g.26658.CDS.582 or g.26658.CDS.196 or g.26658.CDS.811

19. L-alanyl-L-histidine transport via ABC system
   L-alanyl-L-histidine [extracellular space] + ATP [cytosol] + H2O [cytosol] => ADP [cytosol] + L-alanyl-L-histidine [cytosol] + H+ [cytosol] + phosphate [cytosol]
   Genes: g.26658.CDS.462 or g.26658.CDS.582 or g.26658.CDS.196 or g.26658.CDS.811

20. L-alanyl-L-leucine transport via ABC system
   L-alanyl-L-leucine [extracellular space] + ATP [cytosol] + H2O [cytosol] => ADP [cytosol] + L-alanyl-L-leucine [cytosol] + H+ [cytosol] + phosphate [cytosol]
   Genes: g.26658.CDS.462 or g.26658.CDS.582 or g.26658.CDS.196 or g.26658.CDS.811

21. L-alanyl-L-threonine transport via ABC system
   L-alanyl-L-threonine [extracellular space] + ATP [cytosol] + H2O [cytosol] => ADP [cytosol] + L-alanyl-L-threonine [cytosol] + H+ [cytosol] + phosphate [cytosol]
   Genes: g.26658.CDS.462 or g.26658.CDS.582 or g.26658.CDS.196 or g.26658.CDS.811

22. L-Alanine Reversible Transport via Proton Symport
   L-alanine [extracellular space] + H+ [extracellular space] <=> L-alanine [cytosol] + H+ [cytosol]

23. arbutin transport via PEP:Pyr PTS
   Arbutin [extracellular space] + Phosphoenolpyruvate [cytosol] => Arbutin 6-phosphate [cytosol] + pyruvate [cytosol]
   Genes: g.26658.CDS.1098 and g.26658.CDS.913 and g.26658.CDS.402 and g.26658.CDS.1098 and g.26658.CDS.1098

24. L-arabinose transport via ABC system, EC 3.6.3.17
   L-arabinose [extracellular space] + ATP [cytosol] + H2O [cytosol] => ADP [cytosol] + L-arabinose [cytosol] + H+ [cytosol] + phosphate [cytosol]
   Genes: g.26658.CDS.702

25. L arginine transport in via proton symport
   L-argininium(1+) [extracellular space] + H+ [extracellular space] => L-argininium(1+) [cytosol] + H+ [cytosol]

26. Y+Lat2 Utilized Transport
   L-argininium(1+) [extracellular space] + Ornithine [cytosol] <=> L-argininium(1+) [cytosol] + Ornithine [extracellular space]
   Genes: g.26658.CDS.190 or g.26658.CDS.1324 or g.26658.CDS.1158

27. arsenobetaine transport in via ABC system
   Arsenobetaine [extracellular space] + ATP [cytosol] + H2O [cytosol] => ADP [cytosol] + Arsenobetaine [cytosol] + H+ [cytosol] + phosphate [cytosol]
   Genes: g.26658.CDS.78 and g.26658.CDS.506 and g.26658.CDS.506

28. L-asparagine reversible transport via proton symport
   L-asparagine [extracellular space] + H+ [extracellular space] <=> L-asparagine [cytosol] + H+ [cytosol]

29. L-aspartate reversible transport via proton symport
   L-aspartate(1-) [extracellular space] + H+ [extracellular space] <=> L-aspartate(1-) [cytosol] + H+ [cytosol]

30. Biotin transport via ABC system
   ATP [cytosol] + Biotin [extracellular space] + H2O [cytosol] => ADP [cytosol] + Biotin [cytosol] + H+ [cytosol] + phosphate [cytosol]
   Genes: g.26658.CDS.1456

31. Calcium transport via proton antiport, irreversible
   calcium(2+) [extracellular space] + H+ [cytosol] => calcium(2+) [cytosol] + H+ [extracellular space]
   Genes: unknown gene

32. Cob(1)alamin transport via ABC system, EC 3.6.3.33
   ATP [cytosol] + Cob(I)alamin [extracellular space] + H2O [cytosol] => ADP [cytosol] + Cob(I)alamin [cytosol] + H+ [cytosol] + phosphate [cytosol]
   Genes: unknown gene and g.26658.CDS.1178 and g.26658.CDS.1030 and unknown gene

33. Cob(II)alamin transport via ABC system
   ATP [cytosol] + Cob(II)alamin [extracellular space] + H2O [cytosol] => ADP [cytosol] + Cob(II)alamin [cytosol] + H+ [cytosol] + phosphate [cytosol]
   Genes: g.26658.CDS.1030 and g.26658.CDS.1178 and unknown gene

34. cadmium transport out via ABC system, EC 3.6.3.3, 3.6.3.46
   ATP [cytosol] + Cadmium [cytosol] + H2O [cytosol] => ADP [cytosol] + Cadmium [extracellular space] + H+ [cytosol] + phosphate [cytosol]
   Genes: g.26658.CDS.291 or g.26658.CDS.36 or g.26658.CDS.813 or g.26658.CDS.559

35. cellobiose transport via PEPPyr PTS
   cellobiose [extracellular space] + Phosphoenolpyruvate [cytosol] => 6-Phospho-beta-D-glucosyl-(1,4)-D-glucose [cytosol] + pyruvate [cytosol]
   Genes: (g.26658.CDS.826 and (g.26658.CDS.944 or g.26658.CDS.885 or g.26658.CDS.807 or g.26658.CDS.961 or g.26658.CDS.695)) or (g.26658.CDS.91 or g.26658.CDS.960 or g.26658.CDS.347)

36. L-cysteinylglycine transport via ABC system
   ATP [cytosol] + L-cysteinylglycine [extracellular space] + H2O [cytosol] => ADP [cytosol] + L-cysteinylglycine [cytosol] + H+ [cytosol] + phosphate [cytosol]
   Genes: g.26658.CDS.462 or g.26658.CDS.582 or g.26658.CDS.196 or g.26658.CDS.811

37. chorismate transport in/out via proton symport
   chorismate [extracellular space] + H+ [extracellular space] <=> chorismate [cytosol] + H+ [cytosol]

38. Chitobiose transport via ABC system
   ATP [cytosol] + N,N-diacetylchitobiose [extracellular space] + H2O [cytosol] => ADP [cytosol] + N,N-diacetylchitobiose [cytosol] + H+ [cytosol] + phosphate [cytosol]

39. CO2 Transporter via Diffusion
   CO2 [extracellular space] <=> CO2 [cytosol]
   Genes: unknown gene

40. cobalt transport in/out via permease (no H+)
   Co2+ [cytosol] <=> Co2+ [extracellular space]
   Genes: g.26658.CDS.1722

41. cytosine transport inout via proton symporter
   cytosine [extracellular space] + H+ [extracellular space] <=> cytosine [cytosol] + H+ [cytosol]

42. Crotono-betaine ABC transport
   ATP [cytosol] + crotonobetaine [extracellular space] + H2O [cytosol] => ADP [cytosol] + crotonobetaine [cytosol] + H+ [cytosol] + phosphate [cytosol]
   Genes: g.26658.CDS.506 and g.26658.CDS.78 and g.26658.CDS.506

43. L-cysteine reversible transport via proton symport
   L-cysteine [extracellular space] + H+ [extracellular space] <=> L-cysteine [cytosol] + H+ [cytosol]

44. Cytidine Transport in via Proton Symport, Reversible
   Cytidine [extracellular space] + H+ [extracellular space] <=> Cytidine [cytosol] + H+ [cytosol]

45. deoxyadenosine transport in via proton symport reversible
   2-deoxyadenosine [extracellular space] + H+ [extracellular space] <=> 2-deoxyadenosine [cytosol] + H+ [cytosol]

46. D-Alanine Transport via Proton Symport
   D-alanine [extracellular space] + H+ [extracellular space] <=> D-alanine [cytosol] + H+ [cytosol]
   Genes: (g.26658.CDS.761 or g.26658.CDS.1174) or ((g.26658.CDS.761 or g.26658.CDS.1174) and unknown gene)

47. M-diaminopimelic acid ABC transport
   meso-2,6-Diaminoheptanedioate [extracellular space] + ATP [cytosol] + H2O [cytosol] => meso-2,6-Diaminoheptanedioate [cytosol] + ADP [cytosol] + H+ [cytosol] + phosphate [cytosol]
   Genes: unknown gene

48. deoxycytidine transport in via proton symport reversible
   Deoxycytidine [extracellular space] + H+ [extracellular space] <=> Deoxycytidine [cytosol] + H+ [cytosol]

49. Deoxyguanosine transport via proton symport reversible
   Deoxyguanosine [extracellular space] + H+ [extracellular space] <=> Deoxyguanosine [cytosol] + H+ [cytosol]

50. Deoxyribose transport via ABC system
   ATP [cytosol] + 2-deoxy-D-ribose [extracellular space] + H2O [cytosol] => ADP [cytosol] + 2-deoxy-D-ribose [cytosol] + H+ [cytosol] + phosphate [cytosol]
   Genes: unknown genes and g.26658.CDS.392

51. d_Serine transport via proton symport
   H+ [extracellular space] + D-serine [extracellular space] <=> H+ [cytosol] + D-serine [cytosol]
   Genes: g.26658.CDS.1174 or g.26658.CDS.761

52. Ethanol Reversible Transport
   ethanol [extracellular space] <=> ethanol [cytosol]

53. iron (II) transport via ABC system
   ATP [cytosol] + Fe2+ [extracellular space] + H2O [cytosol] => ADP [cytosol] + Fe2+ [cytosol] + H+ [cytosol] + phosphate [cytosol]
   Genes: g.26658.CDS.316

54. Fe2 NAD oxidoreductase
   2 Fe2+ + H+ + NAD+ <=> 2 Fe3+ + NADH  (cytosol)
   Genes: g.26658.CDS.1606

55. iron (III) transport via ABC system, EC 3.6.3.30
   ATP [cytosol] + Fe3+ [extracellular space] + H2O [cytosol] => ADP [cytosol] + Fe3+ [cytosol] + H+ [cytosol] + phosphate [cytosol]
   Genes: unknown gene

56. formate transport in via proton symport
   Formate [extracellular space] + H+ [extracellular space] <=> Formate [cytosol] + H+ [cytosol]

57. D-fructose transport via PEP:Pyr PTS
   D-Fructose [extracellular space] + Phosphoenolpyruvate [cytosol] => D-Fructose 1-phosphate [cytosol] + pyruvate [cytosol]
   Genes: (g.26658.CDS.874 or g.26658.CDS.660) and g.26658.CDS.913 and g.26658.CDS.402 and (g.26658.CDS.660 or g.26658.CDS.874) and (g.26658.CDS.874 or g.26658.CDS.660)

58. Galactitol transport via PEP:Pyr PTS
   galactitol [extracellular space] + Phosphoenolpyruvate [cytosol] => Galactitol 1-phosphate [cytosol] + pyruvate [cytosol]
   Genes: unknown genes and g.26658.CDS.402 and g.26658.CDS.913 and unknown gene

59. D-galactose transport via ABC system, EC 3.6.3.17
   ATP [cytosol] + D-Galactose [extracellular space] + H2O [cytosol] => ADP [cytosol] + D-Galactose [cytosol] + H+ [cytosol] + phosphate [cytosol]

60. D-glucosamine transport via PEP:Pyr PTS
   D-Glucosamine [extracellular space] + Phosphoenolpyruvate [cytosol] => D-Glucosamine 6-phosphate [cytosol] + pyruvate [cytosol]
   Genes: g.26658.CDS.913 and g.26658.CDS.402

61. gbbtn[c] ABC transport
   ATP [cytosol] + gamma-butyrobetaine [extracellular space] + H2O [cytosol] => ADP [cytosol] + gamma-butyrobetaine [cytosol] + H+ [cytosol] + phosphate [cytosol]
   Genes: g.26658.CDS.78 and g.26658.CDS.506 and g.26658.CDS.506

62. Glycoaldehydye reversible transport
   glycolaldehyde [extracellular space] <=> glycolaldehyde [cytosol]

63. D-gluconate transport via proton symport, reversible
   D-gluconate [extracellular space] + H+ [extracellular space] <=> D-gluconate [cytosol] + H+ [cytosol]
   Genes: g.26658.CDS.1190

64. D-glucose transport via ABC system, EC 3.6.3.17
   ATP [cytosol] + D-glucose [extracellular space] + H2O [cytosol] => ADP [cytosol] + D-glucose [cytosol] + H+ [cytosol] + phosphate [cytosol]
   Genes: g.26658.CDS.702

65. D-glucose transport via PEP:Pyr PTS
   D-glucose [extracellular space] + Phosphoenolpyruvate [cytosol] => D-Glucose 6-phosphate [cytosol] + pyruvate [cytosol]
   Genes: (unknown gene and g.26658.CDS.402 and unknown gene and g.26658.CDS.913 and unknown gene) or (g.26658.CDS.145 and g.26658.CDS.145)

66. L-glutamine reversible transport via proton symport
   L-glutamine [extracellular space] + H+ [extracellular space] <=> L-glutamine [cytosol] + H+ [cytosol]

67. L-glutamate transport via proton symport, reversible
   L-glutamate(1-) [extracellular space] + H+ [extracellular space] <=> L-glutamate(1-) [cytosol] + H+ [cytosol]

68. Glycyl-L-asparagine transport via ABC system
   ATP [cytosol] + Glycyl-L-asparagine [extracellular space] + H2O [cytosol] => ADP [cytosol] + Glycyl-L-asparagine [cytosol] + H+ [cytosol] + phosphate [cytosol]
   Genes: g.26658.CDS.462 or g.26658.CDS.582 or g.26658.CDS.196 or g.26658.CDS.811

69. Glycyl-L-aspartate transport via ABC system
   ATP [cytosol] + Glycyl-L-aspartate [extracellular space] + H2O [cytosol] => ADP [cytosol] + Glycyl-L-aspartate [cytosol] + H+ [cytosol] + phosphate [cytosol]
   Genes: g.26658.CDS.462 or g.26658.CDS.582 or g.26658.CDS.196 or g.26658.CDS.811

70. Glycine betaine transport via ABC system
   ATP [cytosol] + glycine betaine [extracellular space] + H2O [cytosol] => ADP [cytosol] + glycine betaine [cytosol] + H+ [cytosol] + phosphate [cytosol]
   Genes: (g.26658.CDS.506 and g.26658.CDS.78 and g.26658.CDS.506) or g.26658.CDS.1420 or g.26658.CDS.1331 or g.26658.CDS.78

71. Gly-Cys ABC transporter
   ATP [cytosol] + Gly-Cys [extracellular space] + H2O [cytosol] => ADP [cytosol] + Gly-Cys [cytosol] + H+ [cytosol] + phosphate [cytosol]
   Genes: g.26658.CDS.462 or g.26658.CDS.582 or g.26658.CDS.196 or g.26658.CDS.811

72. Glycerol Transport via Channel
   Glycerol [cytosol] <=> Glycerol [extracellular space]
   Genes: g.26658.CDS.764 or g.26658.CDS.515

73. Glycyl-L-glutamine transport via ABC system
   ATP [cytosol] + Glycyl-L-glutamine [extracellular space] + H2O [cytosol] => ADP [cytosol] + Glycyl-L-glutamine [cytosol] + H+ [cytosol] + phosphate [cytosol]
   Genes: g.26658.CDS.462 or g.26658.CDS.582 or g.26658.CDS.196 or g.26658.CDS.811

74. Glycyl-L-glutamate transport via ABC system
   ATP [cytosol] + Glycyl-L-glutamate [extracellular space] + H2O [cytosol] => ADP [cytosol] + Glycyl-L-glutamate [cytosol] + H+ [cytosol] + phosphate [cytosol]
   Genes: g.26658.CDS.462 or g.26658.CDS.582 or g.26658.CDS.196 or g.26658.CDS.811

75. Transport of Glycylleucine by the Apical Pept1 Amino Acid Transporters
   Glycylleucine [extracellular space] + H+ [extracellular space] => Glycylleucine [cytosol] + H+ [cytosol]
   Genes: g.26658.CDS.462 or g.26658.CDS.582 or g.26658.CDS.196 or g.26658.CDS.811

76. Glycyl-L-methionine transport via ABC system
   ATP [cytosol] + Glycyl-L-methionine [extracellular space] + H2O [cytosol] => ADP [cytosol] + Glycyl-L-methionine [cytosol] + H+ [cytosol] + phosphate [cytosol]
   Genes: g.26658.CDS.462 or g.26658.CDS.582 or g.26658.CDS.196 or g.26658.CDS.811

77. Glycyl-L-phenylalanine transport via ABC system
   ATP [cytosol] + Glycylphenylalanine [extracellular space] + H2O [cytosol] => ADP [cytosol] + Glycylphenylalanine [cytosol] + H+ [cytosol] + phosphate [cytosol]
   Genes: g.26658.CDS.462 or g.26658.CDS.582 or g.26658.CDS.196 or g.26658.CDS.811

78. Glycyl-L-proline transport via ABC system
   ATP [cytosol] + Glycylproline [extracellular space] + H2O [cytosol] => ADP [cytosol] + Glycylproline [cytosol] + H+ [cytosol] + phosphate [cytosol]
   Genes: g.26658.CDS.462 or g.26658.CDS.582 or g.26658.CDS.196 or g.26658.CDS.811

79. Glycyl-L-tyrosine transport via ABC system
   ATP [cytosol] + Glycyl-L-tyrosine [extracellular space] + H2O [cytosol] => ADP [cytosol] + Glycyl-L-tyrosine [cytosol] + H+ [cytosol] + phosphate [cytosol]
   Genes: g.26658.CDS.462 or g.26658.CDS.582 or g.26658.CDS.196 or g.26658.CDS.811

80. Glycine Reversible Transport via Proton Symport
   Glycine [extracellular space] + H+ [extracellular space] <=> Glycine [cytosol] + H+ [cytosol]
   Genes: g.26658.CDS.1174 or g.26658.CDS.761

81. Transport of Guanine
   Guanine [extracellular space] <=> Guanine [cytosol]

82. guanine transport in via proton symport
   Guanine [extracellular space] + H+ [extracellular space] => Guanine [cytosol] + H+ [cytosol]

83. H2O Transport via Diffusion
   H2O [extracellular space] <=> H2O [cytosol]
   Genes: unknown gene

84. Heme transport via ABC system, EC 3.6.3.41
   ATP [cytosol] + H2O [cytosol] + Protoheme [extracellular space] => ADP [cytosol] + H+ [cytosol] + Protoheme [cytosol] + phosphate [cytosol]
   Genes: unknown gene

85. Mercury (Hg+2) ABC transporter
   ATP [cytosol] + H2O [cytosol] + Hg2+ [cytosol] => ADP [cytosol] + H+ [cytosol] + Hg2+ [extracellular space] + phosphate [cytosol]
   Genes: g.26658.CDS.291 or g.26658.CDS.813 or g.26658.CDS.36 or g.26658.CDS.559

86. L-histidine reversible transport via proton symport
   H+ [extracellular space] + L-histidine [extracellular space] <=> H+ [cytosol] + L-histidine [cytosol]

87. Hypoxanthine transport irreversible
   Hypoxanthine [extracellular space] => Hypoxanthine [cytosol]
   Genes: g.26658.CDS.37

88. lactose transport via ABC system (import)
   ATP [cytosol] + H2O [cytosol] + Lactose [extracellular space] => ADP [cytosol] + H+ [cytosol] + Lactose [cytosol] + phosphate [cytosol]

89. L-leucine reversible transport via proton symport
   H+ [extracellular space] + L-leucine [extracellular space] <=> H+ [cytosol] + L-leucine [cytosol]

90. L-lysine reversible transport via proton symport
   H+ [extracellular space] + L-lysinium(1+) [extracellular space] <=> H+ [cytosol] + L-lysinium(1+) [cytosol]
   Genes: g.26658.CDS.1576 or g.26658.CDS.875

91. maltohexaose transport via ABC system
   ATP [cytosol] + H2O [cytosol] + Maltohexaose [extracellular space] => ADP [cytosol] + H+ [cytosol] + Maltohexaose [cytosol] + phosphate [cytosol]
   Genes: g.26658.CDS.110 or g.26658.CDS.904 or g.26658.CDS.963

92. Maltotriose transport via ABC system, EC 3.6.3
   ATP [cytosol] + H2O [cytosol] + maltotriose [extracellular space] => ADP [cytosol] + H+ [cytosol] + maltotriose [cytosol] + phosphate [cytosol]
   Genes: g.26658.CDS.110 and g.26658.CDS.963 and g.26658.CDS.904 and unknown gene

93. maltose transport via ABC system, EC 3.6.3.19
   ATP [cytosol] + H2O [cytosol] + Maltose [extracellular space] => ADP [cytosol] + H+ [cytosol] + Maltose [cytosol] + phosphate [cytosol]
   Genes: g.26658.CDS.702 or (g.26658.CDS.963 and g.26658.CDS.904 and g.26658.CDS.110)

94. maltose transport via PEP:Pyr PTS
   Maltose [extracellular space] + Phosphoenolpyruvate [cytosol] => Maltose 6-phosphate [cytosol] + pyruvate [cytosol]
   Genes: g.26658.CDS.145 and g.26658.CDS.402 and g.26658.CDS.913 and g.26658.CDS.145

95. mannose transport via ABC transporter
   ATP [cytosol] + H2O [cytosol] + D-Mannose [extracellular space] => ADP [cytosol] + H+ [cytosol] + D-Mannose [cytosol] + phosphate [cytosol]

96. D-mannose transport via PEP:Pyr PTS
   D-Mannose [extracellular space] + Phosphoenolpyruvate [cytosol] => D-Mannose 6-phosphate [cytosol] + pyruvate [cytosol]
   Genes: (g.26658.CDS.525 or g.26658.CDS.1188) or (g.26658.CDS.402 and g.26658.CDS.724 and g.26658.CDS.913 and (g.26658.CDS.818 or g.26658.CDS.1065) and g.26658.CDS.724)

97. L-methionyl-L-alanine transport via ABC system
   ATP [cytosol] + H2O [cytosol] + L-methionyl-L-alanine [extracellular space] => ADP [cytosol] + H+ [cytosol] + L-methionyl-L-alanine [cytosol] + phosphate [cytosol]
   Genes: g.26658.CDS.462 or g.26658.CDS.582 or g.26658.CDS.196 or g.26658.CDS.811

98. D-methionine transport via ABC system
   ATP [cytosol] + H2O [cytosol] + D-Methionine [extracellular space] => ADP [cytosol] + H+ [cytosol] + D-Methionine [cytosol] + phosphate [cytosol]
   Genes: g.26658.CDS.61 and unknown gene and g.26658.CDS.339

99. L-methionine S-oxide transport via ABC system
   ATP [cytosol] + H2O [cytosol] + L-Methionine Sulfoxide [extracellular space] => ADP [cytosol] + H+ [cytosol] + L-Methionine Sulfoxide [cytosol] + phosphate [cytosol]
   Genes: g.26658.CDS.339 and unknown gene and g.26658.CDS.61

100. L-methionine-S-oxide reductase, reversible
   L-Methionine Sulfoxide + Reduced thioredoxin <=> H2O + L-methionine + Oxidized thioredoxin  (cytosol)
   Genes: g.26658.CDS.618 or g.26658.CDS.1588

101. L-methionine reversible transport via proton symport
   H+ [extracellular space] + L-methionine [extracellular space] <=> H+ [cytosol] + L-methionine [cytosol]

102. L-methionine R-oxide transport via ABC system
   ATP [cytosol] + H2O [cytosol] + L-methionine-R-sulfoxide [extracellular space] => ADP [cytosol] + H+ [cytosol] + L-methionine-R-sulfoxide [cytosol] + phosphate [cytosol]
   Genes: unknown gene and g.26658.CDS.61 and g.26658.CDS.339

103. L-methionine transport via ABC system
   ATP [cytosol] + H2O [cytosol] + L-methionine [extracellular space] => ADP [cytosol] + H+ [cytosol] + L-methionine [cytosol] + phosphate [cytosol]
   Genes: g.26658.CDS.339 and unknown gene and g.26658.CDS.61

104. Menaquinone Secretion/ Uptake (Menaquinone 8)
   Menaquinone 8 [cytosol] <=> Menaquinone 8 [extracellular space]

105. mannitol transport via PEP:Pyr PTS
   D-Mannitol [extracellular space] + Phosphoenolpyruvate [cytosol] => D-Mannitol 1-phosphate [cytosol] + pyruvate [cytosol]
   Genes: g.26658.CDS.402 and g.26658.CDS.913 and g.26658.CDS.552 and g.26658.CDS.156 and g.26658.CDS.552

106. manganese transport via ABC system, EC 3.6.3.35
   ATP [cytosol] + H2O [cytosol] + Mn2+ [extracellular space] => ADP [cytosol] + H+ [cytosol] + Mn2+ [cytosol] + phosphate [cytosol]
   Genes: unknown gene and g.26658.CDS.1292 and unknown gene and g.26658.CDS.1709

107. manganese transport in via proton symport
   H+ [extracellular space] + Mn2+ [extracellular space] => H+ [cytosol] + Mn2+ [cytosol]
   Genes: g.26658.CDS.773

108. Nicotinic acid transport by proton symport reversible
   H+ [cytosol] + Nicotinate [cytosol] <=> H+ [extracellular space] + Nicotinate [extracellular space]

109. Sodium Proton Antiporter (H:Na Is 1:1)
   H+ [extracellular space] + Sodium [cytosol] <=> H+ [cytosol] + Sodium [extracellular space]
   Genes: (g.26658.CDS.1887 or g.26658.CDS.53 or g.26658.CDS.143 or g.26658.CDS.139) or (unknown gene and (g.26658.CDS.139 or g.26658.CDS.143 or g.26658.CDS.53 or g.26658.CDS.1887))

110. Transport of Ammonium ion
   Ammonium [extracellular space] <=> Ammonium [cytosol]

111. NMN permease
   NMN [extracellular space] => NMN [cytosol]
   Genes: g.26658.CDS.275

112. O2 Transport (Diffusion)
   O2 [extracellular space] <=> O2 [cytosol]
   Genes: unknown gene

113. Fatty Acid Transport via Diffusion
   octadecenoate (n-C18:1) [extracellular space] <=> octadecenoate (n-C18:1) [cytosol]

114. Lead (Pb+2) ABC transporter
   ATP [cytosol] + H2O [cytosol] + Lead [cytosol] => ADP [cytosol] + H+ [cytosol] + Lead [extracellular space] + phosphate [cytosol]
   Genes: g.26658.CDS.559 or g.26658.CDS.291 or g.26658.CDS.813 or g.26658.CDS.36

115. L-phenylalanine reversible transport via proton symport
   H+ [extracellular space] + L-phenylalanine [extracellular space] <=> H+ [cytosol] + L-phenylalanine [cytosol]

116. phosphate transport via ABC system, EC 3.6.3.27
   ATP [cytosol] + H2O [cytosol] + phosphate [extracellular space] => ADP [cytosol] + H+ [cytosol] + 2 phosphate [cytosol]
   Genes: (g.26658.CDS.590 or g.26658.CDS.459) and g.26658.CDS.757 and (g.26658.CDS.929 or g.26658.CDS.81) and g.26658.CDS.928

117. PIt7ir
   3 Sodium [extracellular space] + phosphate [extracellular space] => 3 Sodium [cytosol] + phosphate [cytosol]
   Genes: g.26658.CDS.714

118. Pantothenate transport via ECF transporter
   ATP [cytosol] + H2O [cytosol] + (R)-Pantothenate [extracellular space] => ADP [cytosol] + H+ [cytosol] + phosphate [cytosol] + (R)-Pantothenate [cytosol]

119. propionate transporter, irreversible
   propionate [cytosol] => propionate [extracellular space]

120. L-proline transport via ABC system
   ATP [cytosol] + H2O [cytosol] + L-proline [extracellular space] => ADP [cytosol] + H+ [cytosol] + phosphate [cytosol] + L-proline [cytosol]
   Genes: g.26658.CDS.1420 or g.26658.CDS.1331

121. L-Proline Reversible Transport via Proton Symport
   H+ [extracellular space] + L-proline [extracellular space] <=> H+ [cytosol] + L-proline [cytosol]

122. Putrescine-ABC transport, EC 3.6.3.31
   ATP [cytosol] + H2O [cytosol] + Putrescine [extracellular space] => ADP [cytosol] + H+ [cytosol] + phosphate [cytosol] + Putrescine [cytosol]
   Genes: unknown genes and g.26658.CDS.195 and g.26658.CDS.769 and g.26658.CDS.438 and g.26658.CDS.664

123. Pyridoxamine transport via ECF transporter
   ATP [cytosol] + H2O [cytosol] + Pyridoxamine [extracellular space] => ADP [cytosol] + H+ [cytosol] + phosphate [cytosol] + Pyridoxamine [cytosol]

124. Pyridoxine transport via ECF transporter
   ATP [cytosol] + H2O [cytosol] + Pyridoxine [extracellular space] => ADP [cytosol] + H+ [cytosol] + phosphate [cytosol] + Pyridoxine [cytosol]

125. Pyridoxal transport via ECF transporter
   ATP [cytosol] + H2O [cytosol] + Pyridoxal [extracellular space] => ADP [cytosol] + H+ [cytosol] + phosphate [cytosol] + Pyridoxal [cytosol]

126. Ubiquinone-8 uptake via ABC transporter
   ATP [cytosol] + H2O [cytosol] + Ubiquinone-8 [extracellular space] => ADP [cytosol] + H+ [cytosol] + phosphate [cytosol] + Ubiquinone-8 [cytosol]

127. riboflavin transport in via proton symport reversible
   H+ [extracellular space] + Riboflavin [extracellular space] <=> H+ [cytosol] + Riboflavin [cytosol]
   Genes: g.26658.CDS.451

128. salicin transport via PEP:Pyr PTS
   Phosphoenolpyruvate [cytosol] + Salicin [extracellular space] => pyruvate [cytosol] + Salicin 6-phosphate [cytosol]
   Genes: g.26658.CDS.1098 and g.26658.CDS.913 and g.26658.CDS.402 and g.26658.CDS.1098 and g.26658.CDS.1098

129. D sorbitol transport via PEPPyr PTS
   Phosphoenolpyruvate [cytosol] + D-glucitol [extracellular space] => pyruvate [cytosol] + D-Sorbitol 6-phosphate [cytosol]
   Genes: g.26658.CDS.913 and unknown genes and g.26658.CDS.402 and unknown gene

130. L-serine reversible transport via proton symport
   H+ [extracellular space] + L-serine [extracellular space] <=> H+ [cytosol] + L-serine [cytosol]
   Genes: g.26658.CDS.1174 or g.26658.CDS.761

131. Siroheme transport via ABC system
   ATP [cytosol] + H2O [cytosol] + Siroheme [extracellular space] => ADP [cytosol] + H+ [cytosol] + phosphate [cytosol] + Siroheme [cytosol]

132. sulfate transport in via proton symport
   H+ [extracellular space] + sulfate [extracellular space] <=> H+ [cytosol] + sulfate [cytosol]
   Genes: g.26658.CDS.1579

133. spermidine transport via ABC system, EC 3.6.3.31
   ATP [cytosol] + H2O [cytosol] + Spermidine [extracellular space] => ADP [cytosol] + H+ [cytosol] + phosphate [cytosol] + Spermidine [cytosol]
   Genes: unknown gene and g.26658.CDS.769 and unknown genes and g.26658.CDS.195 and g.26658.CDS.438 and g.26658.CDS.664

134. succinate transport via proton symport
   H+ [extracellular space] + Succinate [extracellular space] <=> H+ [cytosol] + Succinate [cytosol]

135. sucrose transport via PEP:Pyr PTS
   Phosphoenolpyruvate [cytosol] + Sucrose [extracellular space] => pyruvate [cytosol] + Sucrose 6-phosphate [cytosol]
   Genes: g.26658.CDS.402 and g.26658.CDS.913 and g.26658.CDS.587 and g.26658.CDS.587

136. Thymidine Transport in via Proton Symport Reversible
   H+ [extracellular space] + Thymidine [extracellular space] <=> H+ [cytosol] + Thymidine [cytosol]

137. Thiamine Transport in via Proton Antiport
   H+ [cytosol] + Thiamin [extracellular space] <=> H+ [extracellular space] + Thiamin [cytosol]
   Genes: unknown gene

138. L-threonine reversible transport via proton symport
   H+ [extracellular space] + L-threonine [extracellular space] <=> H+ [cytosol] + L-threonine [cytosol]

139. trehalose transport via PEP:Pyr PTS, EC 2.7.1.69
   Phosphoenolpyruvate [cytosol] + Trehalose [extracellular space] => pyruvate [cytosol] + alpha,alpha-Trehalose 6-phosphate [cytosol]
   Genes: g.26658.CDS.1851 and g.26658.CDS.913 and g.26658.CDS.1851 and g.26658.CDS.402

140. L-tryptophan reversible transport via proton symport
   H+ [extracellular space] + L-tryptophan [extracellular space] <=> H+ [cytosol] + L-tryptophan [cytosol]
   Genes: unknown gene

141. L-tyrosine reversible transport via proton symport
   H+ [extracellular space] + L-tyrosine [extracellular space] <=> H+ [cytosol] + L-tyrosine [cytosol]

142. uracil transport in via proton symport
   H+ [extracellular space] + uracil [extracellular space] => H+ [cytosol] + uracil [cytosol]
   Genes: g.26658.CDS.1339

143. Uridine Transport in via Proton Symport Reversible
   H+ [extracellular space] + Uridine [extracellular space] <=> H+ [cytosol] + Uridine [cytosol]

144. L-valine reversible transport via proton symport
   H+ [extracellular space] + L-valine [extracellular space] <=> H+ [cytosol] + L-valine [cytosol]
   Genes: unknown gene

145. zinc transport via ABC system, EC 3.6.3.5
   ATP [cytosol] + H2O [cytosol] + Zinc [extracellular space] => ADP [cytosol] + H+ [cytosol] + phosphate [cytosol] + Zinc [cytosol]
   Genes: g.26658.CDS.217 and g.26658.CDS.551 and g.26658.CDS.256

146. Major Facilitator(MFS) TCDB:2.A.1.14.6
   Chloride [extracellular space] <=> Chloride [cytosol]
   Genes: g.26658.CDS.383

147. Copper transport via ABC system, EC 3.6.3.4
   ATP [cytosol] + Cu2+ [extracellular space] + H2O [cytosol] => ADP [cytosol] + Cu2+ [cytosol] + H+ [cytosol] + phosphate [cytosol]
   Genes: g.26658.CDS.559 or g.26658.CDS.291 or g.26658.CDS.36 or g.26658.CDS.813

148. Copper export via ATPase, EC 3.6.3, 3.6.3.4
   ATP [cytosol] + Cu2+ [cytosol] + H2O [cytosol] => ADP [cytosol] + Cu2+ [extracellular space] + H+ [cytosol] + phosphate [cytosol]
   Genes: g.26658.CDS.291 or g.26658.CDS.36 or g.26658.CDS.813 or g.26658.CDS.559

149. potassium transport via uniport reversible (facilitated diffusion)
   potassium [extracellular space] <=> potassium [cytosol]
   Genes: g.26658.CDS.1094

150. potassium proton antiporter irreversible
   H+ [extracellular space] + potassium [cytosol] => H+ [cytosol] + potassium [extracellular space]
   Genes: (g.26658.CDS.1827 or g.26658.CDS.705) or g.26658.CDS.437

151. malate-H+/na1[c]-lactate antiporter
   2 H+ [extracellular space] + (S)-lactate [cytosol] + (S)-malate(2-) [extracellular space] + Sodium [cytosol] <=> 2 H+ [cytosol] + (S)-lactate [extracellular space] + (S)-malate(2-) [cytosol] + Sodium [extracellular space]
   Genes: g.26658.CDS.1740

152. L-lactate reversible transport via proton symport irreversible
   H+ [extracellular space] + (S)-lactate [extracellular space] => H+ [cytosol] + (S)-lactate [cytosol]

153. Na+ lactate / malate H+ antiporter
   H+ [cytosol] + (R)-lactate [extracellular space] + (S)-malate(2-) [cytosol] + Sodium [extracellular space] <=> H+ [extracellular space] + (R)-lactate [cytosol] + (S)-malate(2-) [extracellular space] + Sodium [cytosol]
   Genes: g.26658.CDS.1740

154. na1[c]/malate symporter
   (S)-malate(2-) [extracellular space] + Sodium [extracellular space] <=> (S)-malate(2-) [cytosol] + Sodium [cytosol]
   Genes: g.26658.CDS.1740

155. magnesium transport via ABC system, EC 3.6.3.2
   ATP [cytosol] + H2O [cytosol] + magnesium [extracellular space] => ADP [cytosol] + H+ [cytosol] + magnesium [cytosol] + phosphate [cytosol]
   Genes: unknown gene

156. magnesium transport in/out via permease (no H+)
   magnesium [cytosol] <=> magnesium [extracellular space]
   Genes: g.26658.CDS.1722

157. D-ribose transport out via ABC system
   ATP [cytosol] + H2O [cytosol] + D-ribose [cytosol] => ADP [cytosol] + H+ [cytosol] + phosphate [cytosol] + D-ribose [extracellular space]
   Genes: g.26658.CDS.392 and unknown genes

158. D-ribose transport via ABC system, EC 3.6.3.17
   ATP [cytosol] + H2O [cytosol] + D-ribose [extracellular space] => ADP [cytosol] + H+ [cytosol] + phosphate [cytosol] + D-ribose [cytosol]
   Genes: (unknown gene and g.26658.CDS.392 and unknown genes or g.26658.CDS.503